Clostridium_15 (cgj-tang/MAMBO_MCMC_run): Galactose metabolism
Organism: an organism or community that the file does not name
4 reactions and 5 genes.
The model file names no subsystems; reactions are grouped by the subsystem or pathway that their identifiers have in BiGG, VMH, KEGG or MetaCyc, so a group may be only a fragment of its pathway.

- ATP + Galactose <-> ADP + D-Galactose 1-phosphate in the cytosol_0. ATP:D-galactose 1-phosphotransferase (EC 2.7.1.6), encoded by kb|g.376.peg.2778.
- UTP + D-Galactose 1-phosphate <-> PPi + UDP-galactose in the cytosol_0. UTP:alpha-D-hexose-1-phosphate uridylyltransferase (EC 2.7.7.10), encoded by kb|g.376.peg.2102.
- UDP-glucose <-> UDP-galactose in the cytosol_0. UDPglucose 4-epimerase (EC 5.1.3.2), encoded by (kb|g.376.peg.962) or (kb|g.376.peg.2322).
- ATP + D-Tagatose 6-phosphate <-> ADP + D-Tagatose 1,6-biphosphate in the cytosol_0. ATP:D-tagatose-6-phosphate 1-phosphotransferase (EC 2.7.1.11, 2.7.1.144, 2.7.1.56), encoded by kb|g.376.peg.1587.

Genes: kb|g.376.peg.2102, kb|g.376.peg.2778, kb|g.376.peg.1587, kb|g.376.peg.962, kb|g.376.peg.2322